Vitamin B6 metabolism in Lactobacillus delbrueckii subsp. jakobsenii
Subsystem of Lactobacillus delbrueckii subsp. jakobsenii ZN7a-9 = DSM 26046 (Tjmoutinho/Lactobacillus), a genome-scale metabolic model of Lactobacillus delbrueckii subsp. jakobsenii. It holds 7 reactions and 5 genes.
The model file names no subsystems; reactions are grouped by the subsystem or pathway that their identifiers have in BiGG, VMH, KEGG or MetaCyc, so a group may be only a fragment of its pathway.

- H2O + NAD + D-Erythrose4-phosphate -> NADH + 2 H+ + 4-Phosphoerythronate in the cytosol. D-erythrose 4-phosphate:NAD+ oxidoreductase (EC 1.2.1.72), encoded by 1217420_._5_._peg_._997.
- ATP + Pyridoxal <-> ADP + Pyridoxal phosphate + H+ in the cytosol. ATP:pyridoxal 5'-phosphotransferase (EC 2.7.1.35), encoded by 1217420_._5_._peg_._1047 or 1217420_._5_._peg_._772.
- H2O + 4-(Phosphonooxy)-threonine -> Phosphate + 4-Hydroxy-L-threonine in the cytosol. O-Phospho-4-hydroxy-L-threonine phospho-lyase (adding water) (EC 4.2.3.1), encoded by 1217420_._5_._peg_._771.
- ATP + Pyridoxol <-> ADP + H+ + Pyridoxine phosphate in the cytosol. ATP:pyridoxine 5'-phosphotransferase (EC 2.7.1.-, 2.7.1.35), encoded by 1217420_._5_._peg_._1047 or 1217420_._5_._peg_._772.
- ATP + PM <-> ADP + H+ + Pyridoxamine phosphate in the cytosol. ATP:pyridoxal 5'-phosphotransferase (EC 2.7.1.35), encoded by 1217420_._5_._peg_._1047 or 1217420_._5_._peg_._772.
- 2-Oxoglutarate + 4-(Phosphonooxy)-threonine <-> L-Glutamate + 2-Oxo-3-hydroxy-4-phosphobutanoate in the cytosol. O-Phospho-4-hydroxy-L-threonine:2-oxoglutarate aminotransferase (EC 2.6.1.52), encoded by 1217420_._5_._peg_._1154.
- L-Glutamine + Glyceraldehyde3-phosphate + D-Ribulose5-phosphate -> 3 H2O + Phosphate + Pyridoxal phosphate + L-Glutamate + H+ in the cytosol. Pyridoxal 5-phosphate synthase, no gene assigned.